Transport [p, m] in Saccharomyces cerevisiae S288C
Subsystem of Model Exported from COBRA Toolbox (hongzhonglu/yeast_GEM_multi_omics_analysis), a genome-scale metabolic model of Saccharomyces cerevisiae S288C. It holds 5 reactions.

1. propionyl-CoA transport, mitochondrial (r_4681)
   propionyl-CoA (s_4252) <-> propionyl-CoA (s_1382)  (cytoplasm)
   Note: added for FA ester pathways (PR #190)

2. butyryl-CoA transport, mitochondrial (r_4682)
   butanoyl-CoA (s_2884) <-> butanoyl-CoA (s_4215)  (cytoplasm)
   Note: added for FA ester pathways (PR #190)

3. hexanoyl-CoA transport, mitochondrial (r_4683)
   hexanoyl-CoA (s_2885) <-> hexanoyl-CoA (s_4211)  (cytoplasm)
   Note: added for FA ester pathways (PR #190)

4. octanoyl-CoA transport, mitochondrial (r_4684)
   octanoyl-CoA (s_1258) <-> octanoyl-CoA (s_4213)  (cytoplasm)
   Note: added for FA ester pathways (PR #190)

5. decanoyl-CoA transport, mitochondrial (r_4685)
   decanoyl-CoA (s_0605) <-> decanoyl-CoA (s_4219)  (cytoplasm)
   Note: added for FA ester pathways (PR #190)